L-phenylalanine biosynthesis I in an organism or community that the file does not name
Subsystem of bin_169 (David-Lee86/min-com-choc), a genome-scale metabolic model of an organism or community that the file does not name. It holds 3 reactions and 11 genes.

reaction | equation | compartment | EC | gene rule | PMID
RXN-10814: L-aspartate:2-oxoglutarate aminotransferase | L-phenylalanine + 2-oxoglutarate ⇌ 3-phenyl-2-oxopropanoate + L-glutamate | cytosol | - | (bin_169_contig48_52381_53097_-) or (bin_169_contig22_146582_147781_-) or (bin_169_contig59_148733_149959_+) or (bin_169_contig60_71359_72567_+) or (bin_169_contig60_186059_186658_+) or (bin_169_contig72_48369_49559_-) or (bin_169_contig48_53399_53599_-) | -
CHORISMATEMUT-RXN: Chorismate pyruvatemutase | chorismate → prephenate | cytosol | - | (bin_169_contig17_43705_44868_-) or (bin_169_contig17_42553_43674_+) or (bin_169_contig66_115301_115843_-) | -
PREPHENATEDEHYDRAT-RXN: Prephenate hydro-lyase (decarboxylating) | H+ + prephenate → 3-phenyl-2-oxopropanoate + H2O + CO2 | cytosol | - | (bin_169_contig3_19774_20538_-) or (bin_169_contig17_43705_44868_-) | -

Genes: bin_169_contig48_52381_53097_-, bin_169_contig22_146582_147781_-, bin_169_contig59_148733_149959_+, bin_169_contig60_71359_72567_+, bin_169_contig60_186059_186658_+, bin_169_contig72_48369_49559_-, bin_169_contig48_53399_53599_-, bin_169_contig3_19774_20538_-, bin_169_contig17_43705_44868_-, bin_169_contig17_42553_43674_+, bin_169_contig66_115301_115843_-